Folate Biosynthesis in Rubrobacter xylanophilus DSM 9941
Subsystem of Rubrobacter_xylanophilus_DSM_9941_SEED_model (yw595/SEED), a genome-scale metabolic model of Rubrobacter xylanophilus DSM 9941. It holds 11 reactions and 14 genes.

reaction | equation | compartment | EC | gene rule | PMID
chorismate:L-glutamine aminotransferase | L-Glutamine + Chorismate <=> L-Glutamate + ADC | cytosol | 2.6.1.85 | (peg.1849) or (peg.689) | -
Tetrahydrofolate:L-glutamate gamma-ligase (ADP-forming) | ATP + L-Glutamate + Tetrahydrofolate => ADP + Phosphate + H+ + THF-L-glutamate | cytosol | 6.3.2.17 | peg.1410 | -
7,8-dihydropteroate:L-glutamate ligase (ADP-forming) | ATP + L-Glutamate + Dihydropteroate => ADP + Phosphate + H+ + Dihydrofolate | cytosol | 6.3.2.17 | peg.1410 | -
4-amino-4-deoxychorismate pyruvate-lyase | ADC => Pyruvate + H+ + ABEE | cytosol | 4.1.3.38 | peg.688 | -
2-Amino-4-hydroxy-6-hydroxymethyl-7,8-dihydropteridine:4- | ABEE + 6-hydroxymethyl dihydropterin <=> H2O + Dihydropteroate | cytosol | 2.5.1.15 | peg.1933 | -
2-Amino-4-hydroxy-6-hydroxymethyl-7,8-dihydropteridine- | ABEE + 2-Amino-4-hydroxy-6-hydroxymethyl-7-8-dihydropteridinediphosphate => PPi + Dihydropteroate | cytosol | 2.5.1.15 | peg.1933 | -
5,10-Methylenetetrahydrofolate:glycine hydroxymethyltransferase | H2O + Glycine + 5-10-Methylenetetrahydrofolate <=> L-Serine + Tetrahydrofolate | cytosol | 2.1.2.1 | (peg.1506) or (peg.433) | -
Formate:tetrahydrofolate ligase (ADP-forming) | ATP + Formate + Tetrahydrofolate <=> ADP + Phosphate + 10-Formyltetrahydrofolate | cytosol | 3.5.4.9 | (peg.1435) or (peg.2195) or (peg.694) | -
5,10-Methenyltetrahydrofolate 5-hydrolase(decyclizing) | H2O + 5-10-Methenyltetrahydrofolate <=> H+ + 10-Formyltetrahydrofolate | cytosol | 6.3.4.3 | (peg.1434 and peg.1435) or (peg.2194 and peg.2195) or (peg.694) or (peg.753) | -
5,10-methylenetetrahydrofolate:NADP+ oxidoreductase | NADP + 5-10-Methylenetetrahydrofolate <=> NADPH + 5-10-Methenyltetrahydrofolate | cytosol | 1.5.1.5 | (peg.1434) or (peg.2194) or (peg.753) | -
ATP:2-amino-4-hydroxy-6-hydroxymethyl-7,8-dihydropteridine | ATP + 6-hydroxymethyl dihydropterin <=> AMP + 2-Amino-4-hydroxy-6-hydroxymethyl-7-8-dihydropteridinediphosphate | cytosol | 2.7.6.3 | peg.1932 | -